Cardiolipin Biosynthesis CL(12:0/16:1(9Z)/16:1(11Z)/26:1(9Z)) (PW007419)

Organism: Saccharomyces cerevisiae S288C
Source: YMDB

Reactions of these enzymes among the pathway's metabolites
1. PA(12:0/16:1(9Z)) + Hydrogen Ion + Cytidine triphosphate => Pyrophosphate + CDP-DG(12:0/16:1(9Z)); enzyme: Phosphatidate cytidylyltransferase (CDS1), Phosphatidate cytidylyltransferase, mitochondrial (TAM41)
2. CDP-DG(12:0/16:1(9Z)) + Glycerol 3-phosphate => PGP(16:0/16:0) + Hydrogen Ion + Cytidine monophosphate; enzyme: CDP-diacylglycerol--glycerol-3-phosphate 3-phosphatidyltransferase (PGS1)
3. PGP(16:0/16:0) + water => phosphate + PG(16:0/16:0); enzyme: Phosphatidylglycerophosphatase GEP4, mitochondrial (GEP4)
4. PG(16:0/16:0) + CDP-DG(16:1(11Z)/26:1(9Z)) => Cytidine monophosphate + Hydrogen Ion + CL(12:0/16:1(9Z)/16:1(11Z)/26:1(9Z)); enzyme: Cardiolipin synthase (CRD1)
5. CL(12:0/16:1(9Z)/16:1(11Z)/26:1(9Z)) => 1-MLCL(0:0/16:0/16:0/16:0); enzyme: Cld1p (N1P9W4)
6. 2-MLCL(16:0/16:0/16:0/0:0) => CL(12:0/16:1(9Z)/16:1(11Z)/26:1(9Z)); enzyme: Taz1p (N1NWI7)

Proteins
Probable 1-acyl-sn-glycerol-3-phosphate acyltransferase (SLC1, YDL052C, P33333); Glycerol-3-phosphate O-acyltransferase 1 (GPT1, YBL011W, P32784); Glycerol-3-phosphate O-acyltransferase 2 (GPT2, YKR067W, P36148); Lysophospholipid acyltransferase (ALE1, YOR175C, Q08548); CDP-diacylglycerol--glycerol-3-phosphate 3-phosphatidyltransferase (PGS1, YCL004W, P25578); Phosphatidate cytidylyltransferase (CDS1, YBR029C, P38221); Cardiolipin synthase (CRD1, YDL142C, Q07560); Lipase 5 (TGL5, YOR081C, Q12043); Lipase 4 (TGL4, YKR089C, P36165); Phosphatidylglycerophosphatase GEP4, mitochondrial (GEP4, YHR100C, P38812); Taz1p (N1NWI7); Cld1p (N1P9W4); Mitochondrial distribution and morphology protein 35 (MDM35, YKL053C-A, O60200); Mitochondrial distribution and morphology protein 10 (MDM10, YAL010C, P18409); Maintenance of mitochondrial morphology protein 1 (MMM1, YLL006W, P41800); Mitochondrial distribution and morphology protein 34 (MDM34, YGL219C, P53083); Phosphatidate cytidylyltransferase, mitochondrial (TAM41, YGR046W, P53230); Protein UPS1, mitochondrial (UPS1, YLR193C, Q05776); Lysophosphatidic acid:oleoyl-CoA acyltransferase 1 (LOA1, YPR139C, Q06508); Mitochondrial distribution and morphology protein 12 (MDM12, YOL009C, Q92328)

Metabolites
Coenzyme A; Glycerol 3-phosphate; Pyrophosphate; LPA(16:0/0:0); Cytidine triphosphate; Palmityl-CoA; Dihydroxyacetone phosphate; Cytidine monophosphate; NADPH; NADP; hexadec-2-enoyl-CoA; palmitoyl-CoA; hydron; water; phosphate; PA(12:0/16:1(9Z)); PA(16:0/16:1(9Z)); CL(12:0/16:1(9Z)/16:1(11Z)/26:1(9Z)); 1-MLCL(0:0/16:0/16:0/16:0); 2-MLCL(16:0/16:0/16:0/0:0); CDP-DG(12:0/16:1(9Z)); CDP-DG(16:1(11Z)/26:1(9Z)); PGP(16:0/16:0); PG(16:0/16:0); Glycerone phosphate